One subsystem of SRR9274948.asm1 (Gibbons-Lab/2021_microbiome_course_data), a genome-scale metabolic model of an organism or community that the file does not name: 209 reactions and 97 genes (part 2 of 2).
The model file names no subsystems; reactions are grouped by the subsystem or pathway that their identifiers have in BiGG, VMH, KEGG or MetaCyc, so a group may be only a fragment of its pathway.

107. Phosphatidate transport via ABC system (n-C12:0, periplasm)
   ATP [cytosol] + H2O [cytosol] + 1,2-didodecanoyl-sn-glycerol 3-phosphate [cytosol] -> ADP [cytosol] + H+ [cytosol] + 1,2-didodecanoyl-sn-glycerol 3-phosphate [periplasm] + Phosphate [cytosol]
   Genes: k141_56_37

108. Phosphatidate transport via ABC system (n-C14:0, periplasm)
   ATP [cytosol] + H2O [cytosol] + 1,2-ditetradecanoyl-sn-glycerol 3-phosphate [cytosol] -> ADP [cytosol] + H+ [cytosol] + 1,2-ditetradecanoyl-sn-glycerol 3-phosphate [periplasm] + Phosphate [cytosol]
   Genes: k141_56_37

109. Phosphatidate transport via ABC system (n-C14:1, periplasm)
   ATP [cytosol] + H2O [cytosol] + 1,2-ditetradec-7-enoyl-sn-glycerol 3-phosphate [cytosol] -> ADP [cytosol] + H+ [cytosol] + 1,2-ditetradec-7-enoyl-sn-glycerol 3-phosphate [periplasm] + Phosphate [cytosol]
   Genes: k141_56_37

110. Phosphatidate transport via ABC system (n-C16:0, periplasm)
   ATP [cytosol] + H2O [cytosol] + 1,2-dihexadecanoyl-sn-glycerol 3-phosphate [cytosol] -> ADP [cytosol] + H+ [cytosol] + 1,2-dihexadecanoyl-sn-glycerol 3-phosphate [periplasm] + Phosphate [cytosol]
   Genes: k141_56_37

111. Phosphatidate transport via ABC system (n-C16:1, periplasm)
   ATP [cytosol] + H2O [cytosol] + 1,2-dihexadec-9-enoyl-sn-glycerol 3-phosphate [cytosol] -> ADP [cytosol] + H+ [cytosol] + 1,2-dihexadec-9-enoyl-sn-glycerol 3-phosphate [periplasm] + Phosphate [cytosol]
   Genes: k141_56_37

112. Phosphatidate transport via ABC system (n-C18:0, periplasm)
   ATP [cytosol] + H2O [cytosol] + 1,2-dioctadecanoyl-sn-glycerol 3-phosphate [cytosol] -> ADP [cytosol] + H+ [cytosol] + 1,2-dioctadecanoyl-sn-glycerol 3-phosphate [periplasm] + Phosphate [cytosol]
   Genes: k141_56_37

113. Phosphatidate transport via ABC system (n-C18:1, periplasm)
   ATP [cytosol] + H2O [cytosol] + 1,2-dioctadec-11-enoyl-sn-glycerol 3-phosphate [cytosol] -> ADP [cytosol] + H+ [cytosol] + 1,2-dioctadec-11-enoyl-sn-glycerol 3-phosphate [periplasm] + Phosphate [cytosol]
   Genes: k141_56_37

114. Phosphatidylethanolamine transport via ABC system (n-C12:0, periplasm)
   ATP [cytosol] + H2O [cytosol] + Phosphatidylethanolamine (didodecanoyl, n-C12:0) [cytosol] -> ADP [cytosol] + H+ [cytosol] + Phosphatidylethanolamine (didodecanoyl, n-C12:0) [periplasm] + Phosphate [cytosol]
   Genes: k141_56_37

115. Phosphatidylethanolamine transport via ABC system (n-C14:0, periplasm)
   ATP [cytosol] + H2O [cytosol] + Phosphatidylethanolamine (ditetradecanoyl, n-C14:0) [cytosol] -> ADP [cytosol] + H+ [cytosol] + Phosphatidylethanolamine (ditetradecanoyl, n-C14:0) [periplasm] + Phosphate [cytosol]
   Genes: k141_56_37

116. Phosphatidylethanolamine transport via ABC system (n-C14:1, periplasm)
   ATP [cytosol] + H2O [cytosol] + Phosphatidylethanolamine (ditetradec-7-enoyl, n-C14:1) [cytosol] -> ADP [cytosol] + H+ [cytosol] + Phosphatidylethanolamine (ditetradec-7-enoyl, n-C14:1) [periplasm] + Phosphate [cytosol]
   Genes: k141_56_37

117. Phosphatidylethanolamine transport via ABC system (n-C16:0, periplasm)
   ATP [cytosol] + H2O [cytosol] + Phosphatidylethanolamine (dihexadecanoyl, n-C16:0) [cytosol] -> ADP [cytosol] + H+ [cytosol] + Phosphatidylethanolamine (dihexadecanoyl, n-C16:0) [periplasm] + Phosphate [cytosol]
   Genes: k141_56_37

118. Phosphatidylethanolamine transport via ABC system (n-C16:1, periplasm)
   ATP [cytosol] + H2O [cytosol] + Phosphatidylethanolamine (dihexadec-9enoyl, n-C16:1) [cytosol] -> ADP [cytosol] + H+ [cytosol] + Phosphatidylethanolamine (dihexadec-9enoyl, n-C16:1) [periplasm] + Phosphate [cytosol]
   Genes: k141_56_37

119. Phosphatidylethanolamine transport via ABC system (n-C18:0, periplasm)
   ATP [cytosol] + H2O [cytosol] + Phosphatidylethanolamine (dioctadecanoyl, n-C18:0) [cytosol] -> ADP [cytosol] + H+ [cytosol] + Phosphatidylethanolamine (dioctadecanoyl, n-C18:0) [periplasm] + Phosphate [cytosol]
   Genes: k141_56_37

120. Phosphatidylethanolamine transport via ABC system (n-C18:1, periplasm)
   ATP [cytosol] + H2O [cytosol] + Phosphatidylethanolamine (dioctadec-11-enoyl, n-C18:1) [cytosol] -> ADP [cytosol] + H+ [cytosol] + Phosphatidylethanolamine (dioctadec-11-enoyl, n-C18:1) [periplasm] + Phosphate [cytosol]
   Genes: k141_56_37

121. Phosphatidylglycerol transport via ABC system (n-C12:0, periplasm)
   ATP [cytosol] + H2O [cytosol] + Phosphatidylglycerol (didodecanoyl, n-C12:0) [cytosol] -> ADP [cytosol] + H+ [cytosol] + Phosphatidylglycerol (didodecanoyl, n-C12:0) [periplasm] + Phosphate [cytosol]
   Genes: k141_56_37

122. Phosphatidylglycerol transport via ABC system (n-C14:0, periplasm)
   ATP [cytosol] + H2O [cytosol] + Phosphatidylglycerol (ditetradecanoyl, n-C14:0) [cytosol] -> ADP [cytosol] + H+ [cytosol] + Phosphatidylglycerol (ditetradecanoyl, n-C14:0) [periplasm] + Phosphate [cytosol]
   Genes: k141_56_37

123. Phosphatidylglycerol transport via ABC system (n-C14:1, periplasm)
   ATP [cytosol] + H2O [cytosol] + Phosphatidylglycerol (ditetradec-7-enoyl, n-C14:1) [cytosol] -> ADP [cytosol] + H+ [cytosol] + Phosphatidylglycerol (ditetradec-7-enoyl, n-C14:1) [periplasm] + Phosphate [cytosol]
   Genes: k141_56_37

124. Phosphatidylglycerol transport via ABC system (n-C16:0, periplasm)
   ATP [cytosol] + H2O [cytosol] + Phosphatidylglycerol (dihexadecanoyl, n-C16:0) [cytosol] -> ADP [cytosol] + H+ [cytosol] + Phosphatidylglycerol (dihexadecanoyl, n-C16:0) [periplasm] + Phosphate [cytosol]
   Genes: k141_56_37

125. Phosphatidylglycerol transport via ABC system (n-C16:1, periplasm)
   ATP [cytosol] + H2O [cytosol] + Phosphatidylglycerol (dihexadec-9-enoyl, n-C16:1) [cytosol] -> ADP [cytosol] + H+ [cytosol] + Phosphatidylglycerol (dihexadec-9-enoyl, n-C16:1) [periplasm] + Phosphate [cytosol]
   Genes: k141_56_37

126. Phosphatidylglycerol transport via ABC system (n-C18:0, periplasm)
   ATP [cytosol] + H2O [cytosol] + Phosphatidylglycerol (dioctadecanoyl, n-C18:0) [cytosol] -> ADP [cytosol] + H+ [cytosol] + Phosphatidylglycerol (dioctadecanoyl, n-C18:0) [periplasm] + Phosphate [cytosol]
   Genes: k141_56_37

127. Phosphatidylglycerol transport via ABC system (n-C18:1, periplasm)
   ATP [cytosol] + H2O [cytosol] + Phosphatidylglycerol (dioctadec-11-enoyl, n-C18:1) [cytosol] -> ADP [cytosol] + H+ [cytosol] + Phosphatidylglycerol (dioctadec-11-enoyl, n-C18:1) [periplasm] + Phosphate [cytosol]
   Genes: k141_56_37

128. Phosphatidylglycerophosphate transport via ABC system (n-C12:0, periplasm)
   ATP [cytosol] + H2O [cytosol] + Phosphatidylglycerophosphate (didodecanoyl, n-C12:0) [cytosol] -> ADP [cytosol] + H+ [cytosol] + Phosphatidylglycerophosphate (didodecanoyl, n-C12:0) [periplasm] + Phosphate [cytosol]
   Genes: k141_56_37

129. Phosphatidylglycerophosphate transport via ABC system (n-C14:0, periplasm)
   ATP [cytosol] + H2O [cytosol] + Phosphatidylglycerophosphate (ditetradecanoyl, n-C14:0) [cytosol] -> ADP [cytosol] + H+ [cytosol] + Phosphatidylglycerophosphate (ditetradecanoyl, n-C14:0) [periplasm] + Phosphate [cytosol]
   Genes: k141_56_37

130. Phosphatidylglycerophosphate transport via ABC system (n-C14:1, periplasm)
   ATP [cytosol] + H2O [cytosol] + Phosphatidylglycerophosphate (ditetradec-7-enoyl, n-C14:1) [cytosol] -> ADP [cytosol] + H+ [cytosol] + Phosphatidylglycerophosphate (ditetradec-7-enoyl, n-C14:1) [periplasm] + Phosphate [cytosol]
   Genes: k141_56_37

131. Phosphatidylglycerophosphate transport via ABC system (n-C16:0, periplasm)
   ATP [cytosol] + H2O [cytosol] + Phosphatidylglycerophosphate (dihexadecanoyl, n-C16:0) [cytosol] -> ADP [cytosol] + H+ [cytosol] + Phosphatidylglycerophosphate (dihexadecanoyl, n-C16:0) [periplasm] + Phosphate [cytosol]
   Genes: k141_56_37

132. Phosphatidylglycerophosphate transport via ABC system (n-C16:1, periplasm)
   ATP [cytosol] + H2O [cytosol] + Phosphatidylglycerophosphate (dihexadec-9-enoyl, n-C16:1) [cytosol] -> ADP [cytosol] + H+ [cytosol] + Phosphatidylglycerophosphate (dihexadec-9-enoyl, n-C16:1) [periplasm] + Phosphate [cytosol]
   Genes: k141_56_37

133. Phosphatidylglycerophosphate transport via ABC system (n-C18:0, periplasm)
   ATP [cytosol] + H2O [cytosol] + Phosphatidylglycerophosphate (dioctadecanoyl, n-C18:0) [cytosol] -> ADP [cytosol] + H+ [cytosol] + Phosphatidylglycerophosphate (dioctadecanoyl, n-C18:0) [periplasm] + Phosphate [cytosol]
   Genes: k141_56_37

134. Phosphatidylglycerophosphate transport via ABC system (n-C18:1, periplasm)
   ATP [cytosol] + H2O [cytosol] + Phosphatidylglycerophosphate (dioctadec-11-enoyl, n-C18:1) [cytosol] -> ADP [cytosol] + H+ [cytosol] + Phosphatidylglycerophosphate (dioctadec-11-enoyl, n-C18:1) [periplasm] + Phosphate [cytosol]
   Genes: k141_56_37

135. L-phenylalanine reversible transport via proton symport (periplasm)
   H+ [periplasm] + L-Phenylalanine [periplasm] -> H+ [cytosol] + L-Phenylalanine [cytosol]
   Genes: k141_56_12

136. Na+/Propionate symporter (periplasm)
   Sodium [periplasm] + Propionate (n-C3:0) [periplasm] -> Sodium [cytosol] + Propionate (n-C3:0) [cytosol]
   Genes: k141_54_33

137. L-proline transport via ABC system (periplasm)
   ATP [cytosol] + H2O [cytosol] + L-Proline [periplasm] -> ADP [cytosol] + H+ [cytosol] + Phosphate [cytosol] + L-Proline [cytosol]
   Genes: k141_40_20 or k141_56_2 or (k141_33_106 and k141_33_51 and k141_33_53) or (k141_47_200 and k141_47_201 and k141_47_202 and k141_47_203)

138. L-proline reversible transport via proton symport (periplasm)
   H+ [periplasm] + L-Proline [periplasm] -> H+ [cytosol] + L-Proline [cytosol]
   Genes: k141_33_44 or k141_56_12

139. Na+/Proline-L symporter (periplasm)
   Sodium [periplasm] + L-Proline [periplasm] -> Sodium [cytosol] + L-Proline [cytosol]
   Genes: k141_54_33

140. Putrescine transport via ABC system (periplasm), EC 3.6.3.31
   ATP [cytosol] + H2O [cytosol] + Putrescine [periplasm] -> ADP [cytosol] + H+ [cytosol] + Phosphate [cytosol] + Putrescine [cytosol]
   Genes: k141_38_6 or k141_60_9 or k141_62_27 or (k141_56_47 and k141_60_9)

141. Putrescine transport in via proton symport
   H+ [periplasm] + Putrescine [periplasm] -> H+ [cytosol] + Putrescine [cytosol]
   Genes: k141_40_4

142. Quinate transport (periplasm)
   Quinate [periplasm] <-> Quinate [cytosol]

143. Quinateproton symport transport
   H+ [periplasm] + Quinate [periplasm] -> H+ [cytosol] + Quinate [cytosol]
   Genes: k141_41_60

144. R 3 Hydroxy acid transport diffusion C142   periplasm
   3 hydroxy 5Z 8Z tetradecedienic acid [periplasm] <-> 3 hydroxy 5Z 8Z tetradecedienic acid [cytosol]

145. D-ribose transport via ABC system (periplasm), EC 3.6.3.17
   ATP [cytosol] + H2O [cytosol] + D-Ribose [periplasm] -> ADP [cytosol] + H+ [cytosol] + Phosphate [cytosol] + D-Ribose [cytosol]
   Genes: k141_47_172 or (k141_33_66 and k141_47_172) or (k141_23_7 and k141_33_65 and k141_56_54) or (k141_33_63 and k141_33_64 and k141_33_65) or (k141_33_63 and k141_33_65 and k141_33_66) or (k141_33_63 and k141_33_65 and k141_47_172) or (k141_33_63 and k141_33_64 and k141_33_65 and k141_33_66)

146. Salmochelin S4 transport via ABC system periplasm
   ATP [cytosol] + H2O [cytosol] + Salmochelin-S4 [cytosol] -> ADP [cytosol] + H+ [cytosol] + Phosphate [cytosol] + Salmochelin-S4 [periplasm]
   Genes: k141_56_36

147. Shikimate transport in via proton symport (periplasm)
   H+ [periplasm] + Shikimate [periplasm] -> H+ [cytosol] + Shikimate [cytosol]
   Genes: k141_41_60

148. Sulfite transport via ABC system (periplasm)
   ATP [cytosol] + H2O [cytosol] + Sulfite [periplasm] -> ADP [cytosol] + H+ [cytosol] + Phosphate [cytosol] + Sulfite [cytosol]
   Genes: k141_60_9

149. Sucrose transport via PEP:Pyr  (periplasm)
   Phosphoenolpyruvate [cytosol] + Sucrose [periplasm] -> Pyruvate [cytosol] + Sucrose 6-phosphate [cytosol]
   Genes: k141_22_70 or k141_47_110

150. Trinitrotoluene transport via diffusion  periplasm to cytosol  irreversible
   2 4 6 Trinitrotoluene [periplasm] -> 2 4 6 Trinitrotoluene [cytosol]

151. Trehalose transport via PEP:Pyr PTS (periplasm), EC 2.7.1.69
   Phosphoenolpyruvate [cytosol] + Trehalose [periplasm] -> Pyruvate [cytosol] + Alpha,alpha'-Trehalose 6-phosphate [cytosol]
   Genes: k141_22_70

152. L-tryptophan reversible transport via proton symport (periplasm)
   H+ [periplasm] + L-Tryptophan [periplasm] -> H+ [cytosol] + L-Tryptophan [cytosol]
   Genes: k141_56_12

153. L-tyrosine reversible transport via proton symport (periplasm)
   H+ [periplasm] + L-Tyrosine [periplasm] -> H+ [cytosol] + L-Tyrosine [cytosol]
   Genes: k141_56_12

154. UHBZ1t LPAREN pp RPAREN
   4-Hydroxybenzoate [periplasm] + H+ [periplasm] -> 4-Hydroxybenzoate [cytosol] + H+ [cytosol]
   Genes: k141_66_123

155. Uric acid transporter
   H+ [periplasm] + Urate [periplasm] -> H+ [cytosol] + Urate [cytosol]
   Genes: k141_42_46

156. Uracil transport in via proton symport (periplasm)
   H+ [periplasm] + Uracil [periplasm] -> H+ [cytosol] + Uracil [cytosol]
   Genes: k141_42_25 or k141_42_46

157. Urea transport via facilitate diffusion (periplasm)
   Urea [periplasm] <-> Urea [cytosol]
   Genes: k141_22_69

158. Xanthine transport in via proton symport (periplasm)
   H+ [periplasm] + Xanthine [periplasm] -> H+ [cytosol] + Xanthine [cytosol]
   Genes: k141_42_25 or k141_42_46

159. D-xylose transport via ABC system (periplasm)
   ATP [cytosol] + H2O [cytosol] + D-Xylose [periplasm] -> ADP [cytosol] + H+ [cytosol] + Phosphate [cytosol] + D-Xylose [cytosol]
   Genes: (k141_47_172 and k141_47_173) or (k141_47_171 and k141_47_172 and k141_47_173)

160. D-xylose transport in via proton symport (periplasm)
   H+ [periplasm] + D-Xylose [periplasm] -> H+ [cytosol] + D-Xylose [cytosol]
   Genes: k141_47_109

161. Autoinducer-2 ABC transporter
   ATP [cytosol] + H2O [cytosol] + (2R,4S)-2-methyl-2,3,3,4-tetrahydroxytetrahydrofuran [periplasm] -> ADP [cytosol] + H+ [cytosol] + (2R,4S)-2-methyl-2,3,3,4-tetrahydroxytetrahydrofuran [cytosol] + Phosphate [cytosol]
   Genes: k141_10_2 and k141_33_66

162. Quorum signal AI-2 exporter
   (2R,4S)-2-methyl-2,3,3,4-tetrahydroxytetrahydrofuran [cytosol] -> (2R,4S)-2-methyl-2,3,3,4-tetrahydroxytetrahydrofuran [periplasm]

163. L-alanine transport via ABC system (periplasm)
   L-Alanine [periplasm] + ATP [cytosol] + H2O [cytosol] -> ADP [cytosol] + L-Alanine [cytosol] + H+ [cytosol] + Phosphate [cytosol]
   Genes: k141_47_200 and k141_47_201 and k141_47_202 and k141_47_203

164. L-alanine export via facilited diffusion
   L-Alanine [cytosol] -> L-Alanine [periplasm]

165. L-alanine transport in via proton symport (periplasm)
   L-Alanine [periplasm] + H+ [periplasm] -> L-Alanine [cytosol] + H+ [cytosol]
   Genes: k141_56_16

166. Arsenate reversible transport via symport (periplasm)
   Arsenate [periplasm] + H+ [periplasm] -> Arsenate [cytosol] + H+ [cytosol]
   Genes: k141_42_31

167. Arsenate transporter via sodium antiport (periplasm)
   Arsenate [cytosol] + Sodium [periplasm] -> Arsenate [periplasm] + Sodium [cytosol]
   Genes: k141_61_52

168. Choline transport via ABC system (periplasm)
   ATP [cytosol] + Choline [periplasm] + H2O [cytosol] -> ADP [cytosol] + Choline [cytosol] + H+ [cytosol] + Phosphate [cytosol]
   Genes: k141_10_6

169. Choline transport via proton antiport (periplasm)
   Choline [cytosol] + H+ [periplasm] -> Choline [periplasm] + H+ [cytosol]

170. D-carnitine transport via ABC system (periplasm)
   ATP [cytosol] + D-Carnitine [periplasm] + H2O [cytosol] -> ADP [cytosol] + D-Carnitine [cytosol] + H+ [cytosol] + Phosphate [cytosol]
   Genes: k141_56_2

171. L-carnitine/D-carnitine antiporter (periplasm)
   D-Carnitine [cytosol] + L-Carnitine [periplasm] -> D-Carnitine [periplasm] + L-Carnitine [cytosol]

172. D-carnitine outward transport (H+ antiport)
   D-Carnitine [periplasm] + H+ [periplasm] -> D-Carnitine [cytosol] + H+ [cytosol]
   Genes: k141_33_44

173. Chromate transport via ABC system (periplasm)
   ATP [cytosol] + Chromate [periplasm] + H2O [cytosol] -> ADP [cytosol] + Chromate [cytosol] + H+ [cytosol] + Phosphate [cytosol]
   Genes: k141_60_9

174. Chromate transport out via proton antiport (cytoplasm to periplasm)
   Chromate [cytosol] + H+ [periplasm] -> Chromate [periplasm] + H+ [cytosol]

175. L-cysteine export via ABC system (cytoplasm to periplasm), EC 3.6.3.21
   ATP [cytosol] + L-Cysteine [cytosol] + H2O [cytosol] -> ADP [cytosol] + L-Cysteine [periplasm] + H+ [cytosol] + Phosphate [cytosol]
   Genes: k141_23_13 or (k141_20_56 and k141_23_13) or (k141_23_13 and k141_56_37)

176. L-cysteine uptake via ABC system (periplasm), EC 3.6.3.21
   ATP [cytosol] + L-Cysteine [periplasm] + H2O [cytosol] -> ADP [cytosol] + L-Cysteine [cytosol] + H+ [cytosol] + Phosphate [cytosol]
   Genes: (k141_33_105 and k141_33_107 and k141_33_108) or (k141_33_107 and k141_33_108 and k141_62_33)

177. D-arabinose transport via ABC system (periplasm)
   D Arabinose [periplasm] + ATP [cytosol] + H2O [cytosol] -> ADP [cytosol] + D Arabinose [cytosol] + H+ [cytosol] + Phosphate [cytosol]
   Genes: k141_47_169 or k141_47_172

178. D-arabinose transport via proton antiport (periplasm)
   D Arabinose [cytosol] + H+ [periplasm] -> D Arabinose [periplasm] + H+ [cytosol]

179. D-arabinose transport via proton symport (periplasm)
   D Arabinose [periplasm] + H+ [periplasm] -> D Arabinose [cytosol] + H+ [cytosol]
   Genes: k141_47_109

180. Glycine betaine transport via ABC system (periplasm)
   ATP [cytosol] + Glycine betaine [periplasm] + H2O [cytosol] -> ADP [cytosol] + Glycine betaine [cytosol] + H+ [cytosol] + Phosphate [cytosol]
   Genes: k141_10_6

181. Glycine betaine transport via proton antiport (periplasm)
   Glycine betaine [cytosol] + H+ [periplasm] -> Glycine betaine [periplasm] + H+ [cytosol]

182. Glycine betaine transport via proton symport (periplasm)
   Glycine betaine [periplasm] + H+ [periplasm] -> Glycine betaine [cytosol] + H+ [cytosol]
   Genes: k141_33_44

183. Glycine transport in via proton symport (periplasm)
   Glycine [periplasm] + H+ [periplasm] -> Glycine [cytosol] + H+ [cytosol]
   Genes: k141_56_16

184. Glycine transport via facillitated diffusion
   Glycine [cytosol] <-> Glycine [periplasm]
   Genes: k141_22_69

185. Glutathione export via ABC system (cytoplasm to periplasm)
   ATP [cytosol] + Reduced glutathione [cytosol] + H2O [cytosol] -> ADP [cytosol] + Reduced glutathione [periplasm] + H+ [cytosol] + Phosphate [cytosol]
   Genes: k141_23_13 or k141_56_37 or (k141_20_56 and k141_23_13) or (k141_23_13 and k141_56_37)

186. Reduced glutathione via ABC system (periplasm)
   ATP [cytosol] + Reduced glutathione [periplasm] + H2O [cytosol] -> ADP [cytosol] + Reduced glutathione [cytosol] + H+ [cytosol] + Phosphate [cytosol]
   Genes: (k141_66_114 and k141_66_115 and k141_66_153) or (k141_66_114 and k141_66_115 and k141_66_116 and k141_66_153)

187. H+/K+ gastric/non-gastric P-ATPase and ABC ATPase (periplasm), EC 3.6.3.10, 3.6.3.12
   ATP [cytosol] + H2O [cytosol] + Potassium [periplasm] -> ADP [cytosol] + H+ [periplasm] + Potassium [cytosol] + Phosphate [cytosol]
   Genes: k141_36_48 and k141_36_49 and k141_36_50

188. Ammonium transport out via K+ antiport (periplasm)
   Potassium [cytosol] + Ammonium [periplasm] -> Potassium [periplasm] + Ammonium [cytosol]
   Genes: k141_22_94

189. L-homoserineserine efflux via proton symport
   H+ [periplasm] + L-Homoserine [cytosol] -> H+ [cytosol] + L-Homoserine [periplasm]
   Genes: k141_47_42

190. L homoserine via proton symport
   H+ [periplasm] + L-Homoserine [periplasm] -> H+ [cytosol] + L-Homoserine [cytosol]

191. L-isoleucine transport via ABC system (periplasm)
   ATP [cytosol] + H2O [cytosol] + L-Isoleucine [periplasm] -> ADP [cytosol] + H+ [cytosol] + L-Isoleucine [cytosol] + Phosphate [cytosol]
   Genes: (k141_33_106 and k141_33_51 and k141_33_53) or (k141_47_200 and k141_47_201 and k141_47_202 and k141_47_203)

192. L-isoleucine transport out via proton antiport (periplasm)
   H+ [periplasm] + L-Isoleucine [cytosol] -> H+ [cytosol] + L-Isoleucine [periplasm]
   Genes: k141_47_38

193. L-isoleucine reversible transport via proton symport (periplasm)
   H+ [periplasm] + L-Isoleucine [periplasm] -> H+ [cytosol] + L-Isoleucine [cytosol]
   Genes: k141_11_49

194. Lactose transport via proton aniport (periplasm)
   H+ [periplasm] + Lactose [cytosol] -> H+ [cytosol] + Lactose [periplasm]

195. Lactose transport via proton symport (periplasm)
   H+ [periplasm] + Lactose [periplasm] -> H+ [cytosol] + Lactose [cytosol]
   Genes: k141_33_136

196. L-leucine transport via ABC system (periplasm)
   ATP [cytosol] + H2O [cytosol] + L-Leucine [periplasm] -> ADP [cytosol] + H+ [cytosol] + L-Leucine [cytosol] + Phosphate [cytosol]
   Genes: (k141_33_106 and k141_33_51 and k141_33_53) or (k141_47_200 and k141_47_201 and k141_47_202 and k141_47_203)

197. L-leucine transport out via proton antiport (periplasm)
   H+ [periplasm] + L-Leucine [cytosol] -> H+ [cytosol] + L-Leucine [periplasm]
   Genes: k141_47_38

198. L-leucine reversible transport via proton symport (periplasm)
   H+ [periplasm] + L-Leucine [periplasm] -> H+ [cytosol] + L-Leucine [cytosol]
   Genes: k141_11_49

199. L-methionine transport via ABC system (periplasm)
   ATP [cytosol] + H2O [cytosol] + L-Methionine [periplasm] -> ADP [cytosol] + H+ [cytosol] + L-Methionine [cytosol] + Phosphate [cytosol]
   Genes: (k141_0_16 and k141_0_17) or (k141_0_17 and k141_0_18) or (k141_33_106 and k141_33_51 and k141_33_53)

200. L-methionine tranport out via proton antiport (periplasm)
   H+ [periplasm] + L-Methionine [cytosol] -> H+ [cytosol] + L-Methionine [periplasm]
   Genes: k141_47_38

201. Manganese transport in via permease (no H+)
   Manganese [cytosol] -> Manganese [periplasm]
   Genes: k141_22_48

202. Manganese (Mn+2) transport in via proton symport (periplasm)
   H+ [periplasm] + Manganese [periplasm] -> H+ [cytosol] + Manganese [cytosol]
   Genes: k141_23_2 or k141_40_119

203. Spermidine transport via ABC system (periplasm), EC 3.6.3.31
   ATP [cytosol] + H2O [cytosol] + Spermidine [periplasm] -> ADP [cytosol] + H+ [cytosol] + Phosphate [cytosol] + Spermidine [cytosol]
   Genes: k141_38_6 or k141_60_9 or (k141_56_47 and k141_60_9)

204. Spermidine transport out via proton antiport (periplasm)
   H+ [periplasm] + Spermidine [cytosol] -> H+ [cytosol] + Spermidine [periplasm]

205. L-threonine transport via ABC system (periplasm)
   ATP [cytosol] + H2O [cytosol] + L-Threonine [periplasm] -> ADP [cytosol] + H+ [cytosol] + Phosphate [cytosol] + L-Threonine [cytosol]
   Genes: k141_47_200 and k141_47_201 and k141_47_202 and k141_47_203

206. L-threonine efflux transport via proton antiport (periplasm)
   H+ [periplasm] + L-Threonine [cytosol] -> H+ [cytosol] + L-Threonine [periplasm]
   Genes: k141_47_42

207. L-valine transport via ABC system (periplasm)
   ATP [cytosol] + H2O [cytosol] + L-Valine [periplasm] -> ADP [cytosol] + H+ [cytosol] + Phosphate [cytosol] + L-Valine [cytosol]
   Genes: (k141_33_106 and k141_33_51 and k141_33_53) or (k141_47_200 and k141_47_201 and k141_47_202 and k141_47_203)

208. L-valine transport out via proton antiport (periplasm)
   H+ [periplasm] + L-Valine [cytosol] -> H+ [cytosol] + L-Valine [periplasm]
   Genes: k141_47_38

209. L-valine reversible transport via proton symport (periplasm)
   H+ [periplasm] + L-Valine [periplasm] -> H+ [cytosol] + L-Valine [cytosol]
   Genes: k141_11_49

Subsystem: Transport, Inner Membrane